Glycolysis / Gluconeogenesis in Staphylococcus pseudintermedius
Subsystem of 283734.2283 (emmamglass/PATHGENN), a genome-scale metabolic model of Staphylococcus pseudintermedius. It holds 33 reactions and 52 genes.
The model file names no subsystems; reactions are grouped by the subsystem or pathway that their identifiers have in BiGG, VMH, KEGG or MetaCyc, so a group may be only a fragment of its pathway.
Gene identifiers with a prefix, such as ssd:SPSINT_2001, appear to be sequence matches in KEGG and can belong to other species.

1. Aldose 1-epimerase, EC 5.1.3.3
   D-Glucose ⇌ beta-D-Glucose  (cytosol)
   Genes: ssd:SPSINT_2001

2. Glucokinase, EC 2.7.1.1, 2.7.1.2
   ATP + beta-D-Glucose ⇌ ADP + H+ + beta-D-Glucose 6-phosphate  (cytosol)
   Genes: ssd:SPSINT_1305 or mfla:GO485_10425 or lgy:T479_08730 or myl:C3E77_01360

3. Glucose-6-Phosphate Isomerase, EC 5.1.3.15, 5.3.1.9
   D-glucose-6-phosphate ⇌ beta-D-Glucose 6-phosphate  (cytosol)
   Genes: erd:G7062_03030 or ssd:SPSINT_0649

4. Glucose-6-Phosphate Isomerase, EC 5.3.1.9
   beta-D-Glucose 6-phosphate ⇌ D-fructose-6-phosphate  (cytosol)
   Genes: erd:G7062_03030 or ssd:SPSINT_0649

5. Salicin 6-phosphate glucohydrolase, EC 3.2.1.86
   Salicin-6P + H2O ⇌ Saligenin + beta-D-Glucose 6-phosphate  (cytosol)
   Genes: sdt:SPSE_0045

6. Arbutin 6-phosphate glucohydrolase, EC 3.2.1.86
   Arbutin-6P + H2O ⇌ Quinol + beta-D-Glucose 6-phosphate  (cytosol)
   Genes: sdt:SPSE_0045

7. Enzyme N6-(Dihydrolipoyl)Lysine:Nad+ Oxidoreductase; Dihydrolipoyl Dehydrogenase, EC 1.8.1.4
   Dihydrolipoamide-E + NAD ⇌ Enzyme N6-(lipoyl)lysine + NADH + H+  (cytosol)
   Genes: cbar:PATL70BA_2412 or sdt:SPSE_1282 or ssd:SPSINT_0805

8. ALCOHOL-DEHYDROG-RXN, EC 1.1.1.1, 1.1.1.71
   Ethanol + NAD ⇌ NADH + H+ + Acetaldehyde  (cytosol)
   Genes: reh:H16_B1699 or std:SPPN_10495 or efa:EF0111

9. Aldehyde Dehydrogenase, Putative (Aldh), EC 1.2.1.3, 1.2.1.5
   H2O + NAD + Acetaldehyde ⇌ NADH + Acetate + 2 H+  (cytosol)
   Genes: ssd:SPSINT_2083 or ssd:SPSINT_1673 or ssd:SPSINT_1785 or sld:T261_0279

10. Acetyl-Coa Synthetase, EC 6.2.1.1
   ATP + CoA + Acetate → PPi + AMP + Acetyl-CoA + H+  (cytosol)
   Genes: sdt:SPSE_1060 or lok:Loa_02491

11. pyruvate synthase, EC 1.2.7.-, 1.2.7.1
   2 Oxidizedferredoxin + CoA + Pyruvate ⇌ 2 Reducedferredoxin + CO2 + Acetyl-CoA + H+  (cytosol)
   Genes: ssd:SPSINT_1022 or ssd:SPSINT_1023

12. DIHYDLIPACETRANS-RXN, EC 2.3.1.12
   Acetyl-CoA + Dihydrolipoamide ⇌ CoA + S-Acetyldihydrolipoamide  (cytosol)
   Genes: ssd:SPSINT_0804

13. 2-(alpha-Hydroxyethyl)thiamine diphosphate:lipoamide, EC 1.2.4.1
   Lipoamide + 2-Hydroxyethyl-ThPP ⇌ TPP + S-Acetyldihydrolipoamide  (cytosol)
   Genes: sdp:NCTC12225_01938 or ssd:SPSINT_0803

14. pyruvate dehydrogenase E1 component alpha subunit, EC 1.2.4.1, 2.2.1.6, 4.1.1.1
   TPP + Pyruvate + H+ → 2-Hydroxyethyl-ThPP + CO2  (cytosol)
   Genes: sdp:NCTC12225_01938 or ssd:SPSINT_1719 or ssd:SPSINT_1720 or ssd:SPSINT_0803

15. Protein-N(pai)-phosphohistidine:sugar N(pai)-phosphotransferase, EC 2.7.1.69
   Protein N-pros-phosphohistidine + ALPHA-D-GLUCOSE ⇌ 6-O-phosphonato-alpha-D-glucopyranose + Protein histidine  (cytosol)
   Genes: ssd:SPSINT_2349 or ssd:SPSINT_1134 or ssd:SPSINT_1087 or sdt:SPSE_2216

16. Protein-N(pai)-phosphohistidine:sugar N(pai)-phosphotransferase, EC 2.7.1.69
   Salicin + Protein N-pros-phosphohistidine ⇌ Salicin-6P + Protein histidine  (cytosol)
   Genes: ssd:SPSINT_1134

17. Protein-N(pai)-phosphohistidine:sugar N(pai)-phosphotransferase, EC 2.7.1.69
   Ursin + Protein N-pros-phosphohistidine ⇌ Arbutin-6P + Protein histidine  (cytosol)
   Genes: ssd:SPSINT_1134

18. RXN-6182, EC 5.3.1.9
   6-O-phosphonato-alpha-D-glucopyranose ⇌ 6-O-phosphonato-beta-D-fructofuranose  (cytosol)
   Genes: erd:G7062_03030 or ssd:SPSINT_0649

19. D-fructose 1,6-diphosphatase, EC 3.1.3.11
   1,6-di-O-phosphonato-beta-D-fructofuranose + H2O ⇌ Phosphate + 6-O-phosphonato-beta-D-fructofuranose  (cytosol)
   Genes: ssd:SPSINT_2103

20. 6-phosphofructokinase, EC 2.7.1.11
   ATP + 6-O-phosphonato-beta-D-fructofuranose ⇌ ADP + H+ + 1,6-di-O-phosphonato-beta-D-fructofuranose  (cytosol)
   Genes: ssd:SPSINT_1455

21. 1,6-Diphosphofructose aldolase, EC 4.1.2.13
   1,6-di-O-phosphonato-beta-D-fructofuranose ⇌ Glycerone-phosphate + Glyceraldehyde3-phosphate  (cytosol)
   Genes: ssd:SPSINT_2258 or sdt:SPSE_0700

22. Triosephosphate Isomerase, EC 5.3.1.1
   Glyceraldehyde3-phosphate ⇌ Glycerone-phosphate  (cytosol)
   Genes: ssd:SPSINT_0489 or pdl:Pyrde_0049

23. 3-phosphoglyceraldehyde dehydrogenase, EC 1.2.1.12, 1.2.1.59
   NAD + Phosphate + Glyceraldehyde3-phosphate ⇌ NADH + H+ + 1,3-Bisphospho-D-glycerate  (cytosol)
   Genes: ssd:SPSINT_1446 or ssd:SPSINT_0487

24. 3-PGK, EC 2.7.2.3
   ATP + 3-Phosphoglycerate ⇌ 1,3-Bisphospho-D-glycerate + ADP  (cytosol)
   Genes: ssd:SPSINT_0488

25. ATP:alpha-D-glucose 6-phosphotransferase, EC 2.7.1.1, 2.7.1.2
   ATP + ALPHA-D-GLUCOSE ⇌ ADP + H+ + 6-O-phosphonato-alpha-D-glucopyranose  (cytosol)
   Genes: ssd:SPSINT_1305 or mfla:GO485_10425 or lgy:T479_08730 or myl:C3E77_01360

26. 2-Phospho-D-glycerate 2,3-phosphomutase, EC 5.4.2.1, 5.4.2.11, 5.4.2.12
   3-Phosphoglycerate ⇌ 2-Phospho-D-glycerate  (cytosol)
   Genes: ssd:SPSINT_1565 or sdt:SPSE_2199 or ssd:SPSINT_0490

27. 14-3-2-protein, EC 4.2.1.11
   2-Phospho-D-glycerate ⇌ H2O + Phosphoenolpyruvate  (cytosol)
   Genes: ssd:SPSINT_0491

28. ATP:pyruvate 2-O-phosphotransferase, EC 2.7.1.40
   ADP + Phosphoenolpyruvate + H+ ⇌ ATP + Pyruvate  (cytosol)
   Genes: ssd:SPSINT_1454

29. (S)-Lactate:NAD+ oxidoreductase, EC 1.1.1.27
   NAD + L-Lactate ⇌ NADH + Pyruvate + H+  (cytosol)
   Genes: ssd:SPSINT_2348 or ssd:SPSINT_2058 or ssd:SPSINT_1529

30. Gtp:Oxaloacetate Carboxy-Lyase (Adding Gtp;Phosphoenolpyruvate-Forming), EC 4.1.1.32
   Oxaloacetate + GTP ⇌ CO2 + GDP + Phosphoenolpyruvate  (cytosol)
   Genes: tbm:BK010_04020

31. ATP:oxaloacetate carboxy-lyase (transphosphorylating), EC 4.1.1.49
   ATP + Oxaloacetate ⇌ ADP + CO2 + Phosphoenolpyruvate  (cytosol)
   Genes: ssd:SPSINT_1551

32. Phosphoglucomutase, EC 5.4.2.2, 5.4.2.5
   Glucose-1-phosphate ⇌ D-glucose-6-phosphate  (cytosol)
   Genes: salx:SALLE_v1c03860 or ssd:SPSINT_0751

33. Itp:Oxaloacetate Carboxy-Lyase (Adding Itp; Phosphoenolpyruvate-Forming), EC 4.1.1.32
   Oxaloacetate + ITP → CO2 + Phosphoenolpyruvate + IDP  (cytosol)
   Genes: tbm:BK010_04020